One subsystem of Mada85 (Talon-Jost/SynCom), a genome-scale metabolic model of an organism or community that the file does not name: 9 reactions and 5 genes.

reaction | equation | compartment | EC | gene rule | PMID
ATP phosphohydrolase (disaccharide-importing) | H2O [cytosol] + ATP [cytosol] + LACT [extracellular space] => Phosphate [cytosol] + H+ [cytosol] + ADP [cytosol] + LACT [cytosol] | several | 3.6.3.18 | gnl_DSMZ_unitig_0_quiver_consensus_1031959_1032936 or gnl_DSMZ_unitig_0_quiver_consensus_2886735_2887811 or gnl_DSMZ_unitig_0_quiver_consensus_600569_601720 | -
Lactose galactohydrolase | H2O + LACT => D-Glucose + Galactose | cytosol | 3.2.1.23 | gnl_DSMZ_unitig_0_quiver_consensus_1504673_1503336 | -
Lactose galactohydrolase | H2O + LACT => Galactose + ALPHA-D-GLUCOSE | cytosol | 3.2.1.23 | gnl_DSMZ_unitig_0_quiver_consensus_1504673_1503336 | -
ATP phosphohydrolase (disaccharide-importing) | H2O [cytosol] + ATP [cytosol] + Amylotriose [extracellular space] => Phosphate [cytosol] + H+ [cytosol] + ADP [cytosol] + Amylotriose [cytosol] | several | 7.5.2.1, 3.6.3.19 | gnl_DSMZ_unitig_0_quiver_consensus_1031959_1032936 or gnl_DSMZ_unitig_0_quiver_consensus_2886735_2887808 or gnl_DSMZ_unitig_0_quiver_consensus_600569_601720 | -
ATP phosphohydrolase (disaccharide-importing) | H2O [cytosol] + ATP [cytosol] + Maltoheptaose [extracellular space] => Phosphate [cytosol] + H+ [cytosol] + ADP [cytosol] + Maltoheptaose [cytosol] | several | 3.6.3.18 | gnl_DSMZ_unitig_0_quiver_consensus_1031959_1032936 or gnl_DSMZ_unitig_0_quiver_consensus_2886735_2887808 or gnl_DSMZ_unitig_0_quiver_consensus_600569_601720 | -
ATP phosphohydrolase (disaccharide-importing) | H2O [cytosol] + ATP [cytosol] + TRHL [extracellular space] => Phosphate [cytosol] + H+ [cytosol] + TRHL [cytosol] + ADP [cytosol] | several | 3.6.3.18 | gnl_DSMZ_unitig_0_quiver_consensus_1031959_1032936 or gnl_DSMZ_unitig_0_quiver_consensus_2886735_2887811 or gnl_DSMZ_unitig_0_quiver_consensus_600569_601720 | -
ATP phosphohydrolase (disaccharide-importing) | H2O [cytosol] + ATP [cytosol] + Stachyose [extracellular space] => Phosphate [cytosol] + H+ [cytosol] + ADP [cytosol] + Stachyose [cytosol] | several | 3.6.3.18 | gnl_DSMZ_unitig_0_quiver_consensus_1031959_1032936 or gnl_DSMZ_unitig_0_quiver_consensus_2886735_2887808 or gnl_DSMZ_unitig_0_quiver_consensus_600569_601720 | -
ATP phosphohydrolase (lbeta-lactose importing) | H2O [cytosol] + ATP [cytosol] + beta-Lactose [extracellular space] => Phosphate [cytosol] + H+ [cytosol] + ADP [cytosol] + beta-Lactose [cytosol] | several | 3.6.3.18, 7.5.2.2 | gnl_DSMZ_unitig_0_quiver_consensus_1031959_1032936 or gnl_DSMZ_unitig_0_quiver_consensus_2886735_2887808 or gnl_DSMZ_unitig_0_quiver_consensus_600569_601720 | -
Lacto-N-biose ABC transporter | H2O [cytosol] + ATP [cytosol] + Lacto-N-biose [extracellular space] => Phosphate [cytosol] + H+ [cytosol] + ADP [cytosol] + Lacto-N-biose [cytosol] | several | 3.6.3.18, 7.5.2.2 | gnl_DSMZ_unitig_0_quiver_consensus_1031959_1032936 or gnl_DSMZ_unitig_0_quiver_consensus_2886735_2887808 or gnl_DSMZ_unitig_0_quiver_consensus_600569_601720 | -

Subsystem: LNT-DEGRADATION